KBase model GCF_001482365.1: Valine, leucine and isoleucine biosynthesis
Organism: Kocuria flava
9 reactions and 9 genes.
The model file names no subsystems; reactions are grouped by the subsystem or pathway that their identifiers have in BiGG, VMH, KEGG or MetaCyc, so a group may be only a fragment of its pathway.

reaction | equation | compartment | EC | gene rule | PMID
rxn03436_c0: (S)-2-Aceto-2-hydroxybutanoate:NADP+ oxidoreductase (isomerizing) | 2-Aceto-2-hydroxybutanoate <-> (R)-3-Hydroxy-3-methyl-2-oxopentanoate | cytosol | 1.1.1.86, 5.4.99.3 | AS188_RS12520 | -
rxn03435_c0: (R)-2,3-Dihydroxy-3-methylpentanoate:NADP+ oxidoreductase (isomerizing) | NADP + 2,3-Dihydroxy-3-methylvalerate <-> NADPH + H+ + (R)-3-Hydroxy-3-methyl-2-oxopentanoate | cytosol | 1.1.1.86 | AS188_RS12520 | -
rxn00904_c0: L-Valine:pyruvate aminotransferase | Pyruvate + L-Valine <-> L-Alanine + 3-Methyl-2-oxobutanoate | cytosol | 2.6.1.66 | AS188_RS00085 | -
rxn00902_c0: acetyl-CoA:3-methyl-2-oxobutanoate C-acetyltransferase (thioester-hydrolysing, carboxymethyl-forming) | H2O + Acetyl-CoA + 3-Methyl-2-oxobutanoate -> CoA + H+ + 2-Isopropylmalate | cytosol | 2.3.3.13, 4.1.3.12 | AS188_RS11565 and AS188_RS10975 | -
rxn02789_c0: 2-Isopropylmalate hydro-lyase | 2-Isopropylmalate <-> H2O + 2-Isopropylmaleate | cytosol | 4.2.1.33 | AS188_RS12405 or AS188_RS12410 or (AS188_RS12410 and AS188_RS12405) | -
rxn02811_c0: 3-Isopropylmalate hydro-lyase | 3-Isopropylmalate <-> H2O + 2-Isopropylmaleate | cytosol | 4.2.1.33 | AS188_RS12405 or AS188_RS12410 or (AS188_RS12410 and AS188_RS12405) | -
rxn03062_c0: 3-Isopropylmalate:NAD+ oxidoreductase | NAD + 3-Isopropylmalate <-> NADH + H+ + 2-isopropyl-3-oxosuccinate | cytosol | 1.1.1.85 | AS188_RS12510 | -
rxn03437_c0: (R)-2,3-Dihydroxy-3-methylpentanoate hydro-lyase | 2,3-Dihydroxy-3-methylvalerate -> H2O + 3MOP | cytosol | 4.2.1.9 | AS188_RS04760 and AS188_RS00785 | -
rxn03068_c0: (R)-2,3-Dihydroxy-3-methylbutanoate:NADP+ oxidoreductase (isomerizing) | NADP + 2,3-Dihydroxy-isovalerate <-> NADPH + H+ + 2-Oxo-3-hydroxyisovalerate | cytosol | 1.1.1.86 | AS188_RS12520 | -

Genes: AS188_RS11565, AS188_RS10975, AS188_RS12520, AS188_RS00085, AS188_RS12405, AS188_RS12410, AS188_RS12510, AS188_RS04760, AS188_RS00785